AGORA2 Escherichia coli FDA507: Sulfur metabolism
Organism: Escherichia coli FDA507
12 reactions and 21 genes.

1. S-Alkyl-L-cysteine S-oxide alkyl-sulfenate-lyase
   S-Alkyl-L-cysteine S-oxide <=> 2-aminoacrylic acid + Alkyl sulfenate  (cytosol)
   Genes: WP_001302355.1 or BD37_RS07010

2. thiol-containing-reductant:hydroperoxide oxidoreductase
   2 Aryl thiol + Hydroperoxide <=> H2O + alcohol + Oxidized thiol-containing reductant (R-S-S-R)  (cytosol)
   Genes: WP_000152320.1 or WP_001068682.1

3. S-Methyl-3-phospho-1-thio-D-glycerate phosphohydrolase
   H2O + S-Methyl-3-phospho-1-thio-D-glycerate <=> H+ + S-Methyl-1-thio-D-glycerate + phosphate  (cytosol)
   Genes: BD37_RS05365 or WP_000032691.1

4. Sulfoacetaldehyde acetyltransferase, EC 2.3.3.15
   phosphate + Sulfoacetaldehyde => Acetyl phosphate + H+ + Sulfite  (cytosol)
   Genes: WP_001285914.1 or BD37_RS23045

5. sulfite reductase (NADPH2), EC 1.8.1.2
   5 H+ + 3 NADPH + Sulfite => 3 H2O + Hydrogen sulfide + 3 NADP+  (cytosol)
   Genes: 1005472.3.3636_14.peg or 1005472.3.3637_15.peg

6. Thiosulfate thiol sulfurtransferase
   2 Reduced glutathione + thiosulfate(2-) <=> Oxidized glutathione + Hydrogen sulfide + Sulfite  (cytosol)
   Genes: WP_000144581.1

7. Thiosulfate Sulfurtransferase, EC 2.8.1.1
   hydrogen cyanide + thiosulfate(2-) <=> H+ + Sulfite + thiocyanate  (cytosol)
   Genes: BD37_RS05165

8. Sulfate adenyltransferase, EC 2.7.7.4
   ATP + GTP + H2O + sulfate => 5-adenylyl sulfate(2-) + GDP + phosphate + Diphosphate  (cytosol)
   Genes: BD37_RS08335 and (BD37_RS08330 or WP_000372111.1)

9. Taurine dioxygenase, EC 1.14.11.17
   2-Oxoglutarate + O2 + Taurine => Aminoacetaldehyde + CO2 + H+ + Sulfite + Succinate  (cytosol)
   Genes: BD37_RS22865

10. FMN-dependent monooxygenase taurine
   Reduced FMN + O2 + Taurine => Aminoacetaldehyde + FMN + H2O + H+ + Sulfite  (cytosol)
   Genes: BD37_RS19895 or WP_000055981.1

11. AMP,sulfite:thioredoxin-disulfide oxidoreductase(adenosine-5-phosphosulfate-forming), EC 1.8.4.10
   H2O + Phosphoadenosine phosphosulfate + Reduced thioredoxin => AMP + 2 H+ + phosphate + Sulfite + Oxidized thioredoxin  (cytosol)
   Genes: unknown gene and BD37_RS08280

12. Thioredoxin reductase (EC 1.8.1.9)
   H+ + NADPH + Oxidized thioredoxin <=> NADP+ + Reduced thioredoxin  (cytosol)
   Genes: BD37_RS20120 or WP_000537418.1

Genes: WP_001302355.1, BD37_RS07010, WP_000152320.1, WP_001068682.1, BD37_RS05365, WP_000032691.1, BD37_RS08280, WP_001285914.1, BD37_RS23045, BD37_RS08335, BD37_RS08330, WP_000372111.1, 1005472.3.3636_14.peg, 1005472.3.3637_15.peg, BD37_RS22865, BD37_RS19895, WP_000055981.1, BD37_RS05165, BD37_RS20120, WP_000537418.1, WP_000144581.1